One subsystem of Path2Models BMID000000140548, a genome-scale metabolic model of Staphylococcus pseudintermedius (strain HKU10-03): 3 reactions and 1 gene.
The model assigns no subsystems; reactions are grouped by the KEGG pathway of their KEGG reaction, so a group may be only a fragment of its pathway. Arrows are two-way because the pipeline did not curate directions.

- D-argininium(1+) + a 2-oxocarboxylate <=> 5-guanidino-2-oxopentanoate + a D-amino acid in the intracellular. D-Arginine:2-oxoglutarate aminotransferase (EC 2.6.1.21), encoded by SPSINT_1517.
- D-ornithinium(1+) + a 2-oxocarboxylate <=> 5-amino-2-oxopentanoic acid zwitterion + a D-amino acid in the intracellular. D-Ornithine:2-oxoglutarate aminotransferase (EC 2.6.1.21), encoded by SPSINT_1517.
- NH4(+) + 5-amino-2-oxopentanoic acid zwitterion + hydrogen peroxide <=> D-ornithinium(1+) + H2O + dioxygen in the intracellular. D-Ornithine:oxygen oxidoreductase (deaminating) (EC 1.4.3.3), encoded by SPSINT_1517.

Subsystem: D-Arginine and D-ornithine metabolism